Phenylalanine metabolism in Laribacter hongkongensis HLHK9
Subsystem of AGORA 1.03 Laribacter hongkongensis HLHK9, a genome-scale metabolic model of Laribacter hongkongensis HLHK9. It holds 11 reactions and 12 genes.

reaction | equation | compartment | EC | gene rule | PMID
3-deoxy-D-arabino-heptulosonate 7-phosphate synthetase | D-Erythrose 4-phosphate + H2O + Phosphoenolpyruvate -> 2-Dehydro-3-deoxy-D-arabino-heptonate 7-phosphate + phosphate | cytosol | 2.5.1.54 | 557598.5.peg.1516 and 557598.5.peg.38 | -
3-dehydroquinate synthase | 2-Dehydro-3-deoxy-D-arabino-heptonate 7-phosphate -> 3-Dehydroquinate + phosphate | cytosol | 4.2.3.4 | 557598.5.peg.2763 | -
3-dehydroquinate dehydratase, irreversible | 3-Dehydroquinate -> 3-Dehydroshikimate + H2O | cytosol | 4.2.1.10 | 557598.5.peg.582 | -
shikimate dehydrogenase | 3-Dehydroshikimate + H+ + NADPH <-> NADP+ + Shikimate | cytosol | 1.1.1.25, 1.1.1.282 | 557598.5.peg.1759 | -
shikimate kinase | ATP + Shikimate -> ADP + H+ + Shikimate 5-phosphate | cytosol | 2.7.1.71 | 557598.5.peg.2764 | -
3-phosphoshikimate 1-carboxyvinyltransferase | Phosphoenolpyruvate + Shikimate 5-phosphate <-> 5-O-(1-Carboxyvinyl)-3-phosphoshikimate + phosphate | cytosol | 2.5.1.19 | 557598.5.peg.835 | -
chorismate synthase | 5-O-(1-Carboxyvinyl)-3-phosphoshikimate -> chorismate + phosphate | cytosol | 4.2.3.5 | 557598.5.peg.2358 | -
chorismate mutase | chorismate -> Prephenate | cytosol | 5.4.99.5 | 557598.5.peg.1727 | -
L-arogenate:2-oxoglutarate aminotransferase | L-Arogenate + Oxaloacetate <-> L-aspartate(1-) + Prephenate | cytosol | - | 557598.5.peg.1729 | -
prephenate dehydratase | H+ + Prephenate -> CO2 + H2O + keto-phenylpyruvate | cytosol | 4.2.1.51, 4.2.1.91 | 557598.5.peg.1727 | -
Phenylalanine Transaminase | 2-Oxoglutarate + L-phenylalanine <-> L-glutamate(1-) + keto-phenylpyruvate | cytosol | 2.6.1.1, 2.6.1.5, 2.6.1.57 | 557598.3.peg.182 or 557598.3.peg.1688 | -